SRR9274953.asm1 (Gibbons-Lab/2021_microbiome_course_data): Sterol Biosynthesis
Organism: an organism or community that the file does not name
4 reactions and 1 gene.
The model file names no subsystems; reactions are grouped by the subsystem or pathway that their identifiers have in BiGG, VMH, KEGG or MetaCyc, so a group may be only a fragment of its pathway.

reaction | equation | compartment | EC | gene rule | PMID
HMGCOAR: Hydroxymethylglutaryl CoA reductase | CoA + R Mevalonate + 2 NADP+ ⇌ 2 H+ + Hydroxymethylglutaryl CoA + 2 NADPH | cytosol | 1.1.1.34 | - | -
MEVK1: Mevalonate kinase  atp | ATP + R Mevalonate → R 5 Phosphomevalonate + ADP + H+ | cytosol | 2.7.1.36 | k141_427_19 | -
PMEVK: Phosphomevalonate kinase | R 5 Phosphomevalonate + ATP → R 5 Diphosphomevalonate + ADP | cytosol | 2.7.4.2 | - | -
DPMVD: Diphosphomevalonate decarboxylase | R 5 Diphosphomevalonate + ATP → ADP + CO2 + Isopentenyl diphosphate + Phosphate | cytosol | 4.1.1.33 | - | -